One subsystem of 818.23 (emmamglass/PATHGENN), a genome-scale metabolic model of Bacteroides thetaiotaomicron: 11 reactions and 19 genes.
The model file names no subsystems; reactions are grouped by the subsystem or pathway that their identifiers have in BiGG, VMH, KEGG or MetaCyc, so a group may be only a fragment of its pathway.
The model names genes by KEGG entries, such as caba:SBC2_75270. These are probably homologs, not this organism's own genes.

reaction | equation | compartment | EC | gene rule | PMID
Complex_II | Succinate + Q <=> Fumarate + QH2 | cytosol | 1.3.5.1 | caba:SBC2_75270 or bth:BT_3054 or bth:BT_3055 or bth:BT_3053 | -
Fumarate Hydratase | L-Malate <=> H2O + Fumarate | cytosol | 4.2.1.2 | bth:BT_2256 | -
Pyruvic Carboxylase | ATP + Pyruvate + H2CO3 => ADP + Phosphate + Oxaloacetate + H+ | cytosol | 6.4.1.1 | btho:Btheta7330_02827 or scc:Spico_1310 or bth:BT_1697 or sru:SRU_0828 | -
Malate Dehydrogenase (Nad) | NAD + L-Malate <=> NADH + Oxaloacetate + H+ | cytosol | 1.1.1.299, 1.1.1.37 | bth:BT_3911 or bth:BT_2510 | -
Citrate Synthase | H2O + Acetyl-CoA + Oxaloacetate => CoA + H+ + Citrate | cytosol | 2.3.3.1, 2.3.3.16, 2.3.3.3 | btho:Btheta7330_00973 | -
Aconitate Hydratase | Citrate <=> H2O + cis-Aconitate | cytosol | 4.2.1.3, 4.2.1.4 | bth:BT_2072 or hyf:DTO96_101282 | -
Aconitate Hydratase, Cytoplasmic, Putative / Citrate Hydro-Lyase/Aconitase, Putative | cis-Aconitate + H2O <=> Isocitrate | cytosol | 4.2.1.3 | bth:BT_2072 or hyf:DTO96_101282 | -
Isocitrate:Nadp+ Oxidoreductase | NADP + Isocitrate <=> NADPH + H+ + Oxalosuccinate | cytosol | 1.1.1.42 | bth:BT_2071 | -
IDH (ambiguous) | Oxalosuccinate + H+ => CO2 + 2-Oxoglutarate | cytosol | 1.1.1.42, 4.1.1.- | bth:BT_2071 | -
Succinate Thiokinase | ATP + CoA + Succinate <=> ADP + Phosphate + Succinyl-CoA | cytosol | 6.2.1.5 | bcac:CGC64_13280 or bth:BT_0787 or bth:BT_0788 | -
2-oxoacid dehydrogenase family protein | Succinyl-CoA + Dihydrolipoamide-E <=> S-Succinyldihydrolipoamide-E + CoA | cytosol | 2.3.1.61 | btho:Btheta7330_03066 | -

Genes: caba:SBC2_75270, bth:BT_3054, bth:BT_3055, bth:BT_3053, bth:BT_2072, hyf:DTO96_101282, btho:Btheta7330_02827, scc:Spico_1310, bth:BT_1697, sru:SRU_0828, bcac:CGC64_13280, bth:BT_0787, bth:BT_0788, bth:BT_2256, bth:BT_3911, bth:BT_2510, bth:BT_2071, btho:Btheta7330_00973, btho:Btheta7330_03066

Subsystem: Citrate cycle (TCA cycle)